Achromobacter xylosoxidans GCA_001815885.1 (cristalzucsd/Achromobacter_xylosoxidans): Lipopolysaccharide Biosynthesis / Recycling
Organism: Achromobacter xylosoxidans
39 reactions and 31 genes.
The model file names no subsystems; reactions are grouped by the subsystem or pathway that their identifiers have in BiGG, VMH, KEGG or MetaCyc, so a group may be only a fragment of its pathway.

reaction | equation | compartment | EC | gene rule | PMID
Glucosyltransferase I (LPS core synthesis) | Inner core oligosaccharide lipid A (E coli) + UDPglucose => H+ + Glucosyl-inner core oligosaccharide lipid A + UDP | cytoplasm | - | G_OFS45254__46__1 [OFS45254.1] | -
Glucosyltransferase III (LPS core synthesis) | Glucosyl-galactosyl-glucosyl-inner core oligosaccharide lipid A + UDPglucose => H+ + Glucosyl-glucosyl-galactosyl-glucosyl-inner core oligosaccharide lipid A + UDP | cytoplasm | - | G_OFS45256__46__1 [OFS45256.1] | -
Heptosyltransferase IV (LPS core synthesis) | ADP-L-glycero-D-manno-heptose + Glucosyl-glucosyl-galactosyl-glucosyl-inner core oligosaccharide lipid A => H+ + ADP + Core oligosaccharide lipid A | cytoplasm | 2.4.1.56 | G_OFS65079__46__1 [OFS65079.1] | -
Core oligosaccharide lipid A transport via ABC system (periplasm) | ATP [cytoplasm] + H2O [cytoplasm] + Core oligosaccharide lipid A [cytoplasm] => H+ [cytoplasm] + ADP [cytoplasm] + Phosphate [cytoplasm] + Core oligosaccharide lipid A [periplasm] | several | - | G_OFS46472__46__1 [OFS46472.1] | -
Core oligosaccharide lipid A transport via ABC system (periplasm to extracellular) | ATP [cytoplasm] + Core oligosaccharide lipid A [periplasm] + H2O [cytoplasm] => H+ [cytoplasm] + ADP [cytoplasm] + Phosphate [cytoplasm] + Core oligosaccharide lipid A [extracellular] | several | - | (G_OFS50667__46__1 [OFS50667.1] or G_OFS50667__46__1 [OFS50667.1]) and G_OFS47817__46__1 [OFS47817.1] and G_OFS47816__46__1 [OFS47816.1] and G_OFS39193__46__1 [OFS39193.1] and G_OFS28634__46__1 [OFS28634.1] and G_OFS47815__46__1 [OFS47815.1] and G_OFS43120__46__1 [OFS43120.1] | -
Core oligosaccharide lipid A:hexadecanoate transferase (n-C16:0) (extracellular membrane) | H+ + Core oligosaccharide lipid A + Hexadecanoate (n-C16:0) => Hepta-acylated core oligosaccharide lipid A (E. coli) + H2O | extracellular | - | G_OFS32799__46__1 [OFS32799.1] | -
Enterobacterial common antigen transferase (flippase, cytoplasm to periplasm) | Undecaprenyl-diphospho N-acetylglucosamine-N-acetylmannosaminuronate-N-acetamido-4,6-dideoxy-D-galactose [cytoplasm] => Undecaprenyl-diphospho N-acetylglucosamine-N-acetylmannosaminuronate-N-acetamido-4,6-dideoxy-D-galactose [periplasm] | several | - | G_OFS57474__46__1 [OFS57474.1] | -
KDO(2)-lipid IV A transport via ABC system (periplasm to extracellular) | ATP [cytoplasm] + KDO(2)-lipid IV(A) [periplasm] + H2O [cytoplasm] => H+ [cytoplasm] + ADP [cytoplasm] + Phosphate [cytoplasm] + KDO(2)-lipid IV(A) [extracellular] | several | - | G_OFS47817__46__1 [OFS47817.1] | -
Arabinose modified core oligosaccharide lipid A transport via ABC system (periplasm to extracellular) | ATP [cytoplasm] + 4-Amino-4-deoxy-L-arabinose modified core oligosaccharide lipid A [periplasm] + H2O [cytoplasm] => H+ [cytoplasm] + ADP [cytoplasm] + Phosphate [cytoplasm] + 4-Amino-4-deoxy-L-arabinose modified core oligosaccharide lipid A [extracellular] | several | - | G_OFS47817__46__1 [OFS47817.1] | -
Enterobacterial common antigen (x4) core oligosaccharide lipid A transport via ABC system (periplasm to extracellular) | ATP [cytoplasm] + (enterobacterial common antigen)x4 core oligosaccharide lipid A [periplasm] + H2O [cytoplasm] => H+ [cytoplasm] + ADP [cytoplasm] + Phosphate [cytoplasm] + (enterobacterial common antigen)x4 core oligosaccharide lipid A [extracellular] | several | - | G_OFS57760__46__1 [OFS57760.1] | -
Core oligosaccharide lipid A diphosphate transport via ABC system (periplasm to extracellular) | Core oligosaccharide lipid A diphosphate [periplasm] + ATP [cytoplasm] + H2O [cytoplasm] => H+ [cytoplasm] + ADP [cytoplasm] + Phosphate [cytoplasm] + Core oligosaccharide lipid A diphosphate [extracellular] | several | - | G_OFS47817__46__1 [OFS47817.1] | -
Sedoheptulose 7-phosphate isomerase | Sedoheptulose 7-phosphate => D-Glycero-D-manno-heptose 7-phosphate | cytoplasm | 5.3.1.28 | G_OFS50643__46__1 [OFS50643.1] | -
D-glycero-D-manno-heptose 7-phosphate kinase | ATP + D-Glycero-D-manno-heptose 7-phosphate => H+ + ADP + D-Glycero-D-manno-heptose 1,7-bisphosphate | cytoplasm | - | G_OFS43386__46__1 [OFS43386.1] | -
D-glycero-D-manno-heptose 1,7-bisphosphate phosphatase | H2O + D-Glycero-D-manno-heptose 1,7-bisphosphate => Phosphate + D-Glycero-D-manno-heptose 1-phosphate | cytoplasm | - | G_OFS41608__46__1 [OFS41608.1] | -
D-glycero-D-manno-hepose 1-phosphate adenyltransferase | H+ + ATP + D-Glycero-D-manno-heptose 1-phosphate => Diphosphate + ADP-D-glycero-D-manno-heptose | cytoplasm | 2.7.7.70 | G_OFS50016__46__1 [OFS50016.1] or G_OFS43386__46__1 [OFS43386.1] | -
ADP-D-glycero-D-manno-heptose epimerase | ADP-D-glycero-D-manno-heptose => ADP-L-glycero-D-manno-heptose | cytoplasm | 5.1.3.20 | G_OFS43387__46__1 [OFS43387.1] | -
Undecaprenyl phosphate-L-Ara4FN transferase | Uridine 5''-diphospho-{beta}-4-deoxy-4-formamido-L-arabinose + Undecaprenyl phosphate => Undecaprenyl phosphate-4-amino-4-formyl-L-arabinose + UDP | cytoplasm | - | G_OFS45938__46__1 [OFS45938.1] | -
Phosphoethanolamine lipid A transport via ABC system (periplasm to extracellular) | ATP [cytoplasm] + Phosphoethanolamine KDO(2)-lipid (A) [periplasm] + H2O [cytoplasm] => H+ [cytoplasm] + ADP [cytoplasm] + Phosphate [cytoplasm] + Phosphoethanolamine KDO(2)-lipid (A) [extracellular] | several | - | G_OFS50868__46__1 [OFS50868.1] | -
O16 antigen (x4) core oligosaccharide lipid A transport via ABC system (periplasm to extracellular) | ATP [cytoplasm] + H2O [cytoplasm] + (O16 antigen)x4 core oligosaccharide lipid A [periplasm] => H+ [cytoplasm] + (O16 antigen)x4 core oligosaccharide lipid A [extracellular] + ADP [cytoplasm] + Phosphate [cytoplasm] | several | - | (G_OFS50667__46__1 [OFS50667.1] or G_OFS50667__46__1 [OFS50667.1]) and G_OFS47817__46__1 [OFS47817.1] and G_OFS47816__46__1 [OFS47816.1] and G_OFS39193__46__1 [OFS39193.1] and G_OFS28634__46__1 [OFS28634.1] and G_OFS47815__46__1 [OFS47815.1] and G_OFS43120__46__1 [OFS43120.1] | -
UDP-N-acetylglucosamine acyltransferase | UDP-N-acetyl-D-glucosamine + (R)-3-Hydroxytetradecanoyl-[acyl-carrier protein] <=> UDP-3-O-(3-hydroxytetradecanoyl)-N-acetylglucosamine + Acyl carrier protein | cytoplasm | 2.3.1.129 | G_OFS55215__46__1 [OFS55215.1] | -
UDP-3-O-acetylglucosamine deacetylase | UDP-3-O-(3-hydroxytetradecanoyl)-N-acetylglucosamine + H2O => Acetate + UDP-3-O-(3-hydroxytetradecanoyl)-D-glucosamine | cytoplasm | 3.5.1.108 | G_OFS51079__46__1 [OFS51079.1] | -
UDP-3-O-(3-hydroxymyristoyl)glucosamine acyltransferase | UDP-3-O-(3-hydroxytetradecanoyl)-D-glucosamine + (R)-3-Hydroxytetradecanoyl-[acyl-carrier protein] => H+ + UDP-2,3-bis(3-hydroxytetradecanoyl)glucosamine + Acyl carrier protein | cytoplasm | 2.3.1.191 | G_OFS55213__46__1 [OFS55213.1] | -
UDP-sugar hydrolase | UDP-2,3-bis(3-hydroxytetradecanoyl)glucosamine + H2O => 2 H+ + UMP + 2,3-Bis(3-hydroxytetradecanoyl)-beta-D-glucosaminyl 1-phosphate | cytoplasm | 3.6.1.54 | G_OFS36098__46__1 [OFS36098.1] | -
Lipid A disaccaride synthase | 2,3-Bis(3-hydroxytetradecanoyl)-beta-D-glucosaminyl 1-phosphate + UDP-2,3-bis(3-hydroxytetradecanoyl)glucosamine => H+ + Lipid A Disaccharide + UDP | cytoplasm | 2.4.1.182 | G_OFS55216__46__1 [OFS55216.1] | -
Tetraacyldisaccharide 4'kinase | ATP + Lipid A Disaccharide => H+ + ADP + 2,3,2'3'-Tetrakis(beta-hydroxymyristoyl)-D-glucosaminyl-1,6-beta-D-glucosamine 1,4'-bisphosphate | cytoplasm | 2.7.1.130 | - | -
3-deoxy-D-manno-octulosonic acid transferase | CMP-3-deoxy-D-manno-octulosonate + 2,3,2'3'-Tetrakis(beta-hydroxymyristoyl)-D-glucosaminyl-1,6-beta-D-glucosamine 1,4'-bisphosphate => H+ + CMP + KDO-lipid IV(A) | cytoplasm | 2.4.99.12 | - | -
3-deoxy-D-manno-octulosonic acid transferase | CMP-3-deoxy-D-manno-octulosonate + KDO-lipid IV(A) => H+ + CMP + KDO(2)-lipid IV(A) | cytoplasm | 2.4.99.13 | - | -
Endotoxin Synthesis (lauroyl transferase) | Dodecanoyl-ACP (n-C12:0ACP) + KDO(2)-lipid IV(A) => KDO(2)-lipid IV(A) with laurate + Acyl carrier protein | cytoplasm | 2.3.1.241 | G_OFS39871__46__1 [OFS39871.1] or G_OFS39871__46__1 [OFS39871.1] | -
Endotoxin Synthesis (myristoyl transferase) | KDO(2)-lipid IV(A) with laurate + Myristoyl-ACP (n-C14:0ACP) => KDO(2)-lipid (A) + Acyl carrier protein | cytoplasm | 2.3.1.243 | G_OFS39870__46__1 [OFS39870.1] | -
Lipid A transport via ABC system (periplasm) | KDO(2)-lipid (A) [cytoplasm] + ATP [cytoplasm] + H2O [cytoplasm] => H+ [cytoplasm] + ADP [cytoplasm] + Phosphate [cytoplasm] + KDO(2)-lipid (A) [periplasm] | several | - | G_OFS46472__46__1 [OFS46472.1] | -
Lipid A transport via ABC system (periplasm to extracellular) | KDO(2)-lipid (A) [periplasm] + ATP [cytoplasm] + H2O [cytoplasm] => H+ [cytoplasm] + ADP [cytoplasm] + Phosphate [cytoplasm] + KDO(2)-lipid (A) [extracellular] | several | - | (G_OFS50667__46__1 [OFS50667.1] or G_OFS50667__46__1 [OFS50667.1]) and G_OFS47817__46__1 [OFS47817.1] and G_OFS47816__46__1 [OFS47816.1] and G_OFS39193__46__1 [OFS39193.1] and G_OFS28634__46__1 [OFS28634.1] and G_OFS47815__46__1 [OFS47815.1] and G_OFS43120__46__1 [OFS43120.1] | -
Lipid A:hexadecanoate transferase (n-C16:0) (extracellular membrane) | H+ + KDO(2)-lipid (A) + Hexadecanoate (n-C16:0) => Hepta-acylated KDO(2)-lipid (A) + H2O | extracellular | - | G_OFS32799__46__1 [OFS32799.1] | -
Endotoxin Synthesis (palmitoleoyl ACP) | Cis-hexadec-9-enoyl-[acyl-carrier protein] (n-C16:1) + KDO(2)-lipid IV(A) => KDO(2)-lipid IV(A) with palmitoleoyl + Acyl carrier protein | cytoplasm | - | G_OFS39870__46__1 [OFS39870.1] | -
Endotoxin Synthesis (myristoyl transferase) | KDO(2)-lipid IV(A) with palmitoleoyl + Myristoyl-ACP (n-C14:0ACP) => Cold adapted KDO(2)-lipid (A) + Acyl carrier protein | cytoplasm | - | G_OFS39870__46__1 [OFS39870.1] | -
Lipid (cold) A transport via ABC system (periplasm) | ATP [cytoplasm] + H2O [cytoplasm] + Cold adapted KDO(2)-lipid (A) [cytoplasm] => H+ [cytoplasm] + Cold adapted KDO(2)-lipid (A) [periplasm] + ADP [cytoplasm] + Phosphate [cytoplasm] | several | - | G_OFS46472__46__1 [OFS46472.1] | -
Cold lipid A transport via ABC system (periplasm to extracellular) | Cold adapted KDO(2)-lipid (A) [periplasm] + ATP [cytoplasm] + H2O [cytoplasm] => H+ [cytoplasm] + ADP [cytoplasm] + Cold adapted KDO(2)-lipid (A) [extracellular] + Phosphate [cytoplasm] | several | - | G_OFS47817__46__1 [OFS47817.1] | -
3-deoxy -D-manno-octulosonic -acid 8-phosphate synthase | Phosphoenolpyruvate + H2O + D-Arabinose 5-phosphate => Phosphate + 3-Deoxy-D-manno-octulosonate 8-phosphate | cytoplasm | 2.5.1.55 | G_OFS31077__46__1 [OFS31077.1] | -
3-deoxy-manno-octulosonate-8-phosphatase | H2O + 3-Deoxy-D-manno-octulosonate 8-phosphate => Phosphate + 3-Deoxy-D-manno-2-octulosonate | cytoplasm | 3.1.3.45 | G_OFS47814__46__1 [OFS47814.1] | -
3-deoxy-manno-octulosonate cytidylyltransferase | CTP + 3-Deoxy-D-manno-2-octulosonate => Diphosphate + CMP-3-deoxy-D-manno-octulosonate | cytoplasm | 2.7.7.38 | G_OFS32011__46__1 [OFS32011.1] | -